MetaCyc:trans-lycopene biosynthesis II (oxygenic phototrophs and green sulfur bacteria) in an organism or community that the file does not name
Subsystem of Model Exported from COBRA Toolbox (emilpaulitz/PCM), a genome-scale metabolic model of an organism or community that the file does not name. It holds 3 reactions and 2 genes.

- 7,9,7',9'-tetracis-Lycopene + 8.28144 prot_Q9M9Y8 -> Lycopene in the chloroplast. 7,9,7',9'-tetracis-lycopene cis-trans-isomerase (EC 5.2.1.13), encoded by At1g06820. Imported from aragem model, gpr from Uniprot
- 9,15,9'-tricis-zeta-Carotene + 1.42176 prot_Q9SAC0 -> 9,9'-dicis-zeta-Carotene in the chloroplast. 9,15,9'-tricis-zeta-carotene cis-trans-isomerase (EC 5.2.1.12), encoded by At1g10830.
- 9,9'-dicis-zeta-Carotene + 1.42176 prot_Q9SAC0 -> 9,15,9'-tricis-zeta-Carotene in the chloroplast. 9,15,9'-tricis-zeta-carotene cis-trans-isomerase (reversible) (EC 5.2.1.12), encoded by At1g10830.